JX_bin_27_pep (JianfengLiu1/Biohydrogen_GEMs_iMeta): Pyrimidine metabolism
Organism: an organism or community that the file does not name
6 reactions and 5 genes.
The model file names no subsystems; reactions are grouped by the subsystem or pathway that their identifiers have in BiGG, VMH, KEGG or MetaCyc, so a group may be only a fragment of its pathway.

1. DCMP deaminase (DCMPDA), EC 3.5.4.12
   DCMP + H2O + H+ => DUMP + Ammonium  (cytosol)
   Genes: JX_bin_27_GM000857

2. Thymidylate synthase (FAD dependent) (TMDS3), EC 2.1.1.148
   DUMP + H+ + 5,10-Methylenetetrahydrofolate + NADPH => DTMP + NADP+ + 5,6,7,8-Tetrahydrofolate  (cytosol)
   Genes: JX_bin_27_GM000426

3. Pyruvate kinase(5) (PYK5), EC 2.7.1.40
   H+ + IDP + Phosphoenolpyruvate => ITP + Pyruvate  (cytosol)
   Genes: JX_bin_27_GM000472

4. Pyrimidine-nucleoside phosphorylase (cytosine) (PYNP1), EC 2.4.2.2
   Cytosine + Alpha-D-Ribose 1-phosphate <=> Cytidine + Phosphate  (cytosol)
   Genes: JX_bin_27_GM001041

5. RNTR3_2
   CTP + Reduced FMN => DCTP + FMN C17H19N4O9P + H2O  (cytosol)
   Genes: JX_bin_27_GM000641

6. RNTR4_2
   Reduced FMN + UTP => DUTP + FMN C17H19N4O9P + H2O  (cytosol)
   Genes: JX_bin_27_GM000641